Polycyclic aromatic hydrocarbon degradation in Eubacterium rectale (strain ATCC 33656 / VPI 0990)
Subsystem of Path2Models BMID000000140295, a genome-scale metabolic model of Eubacterium rectale (strain ATCC 33656 / VPI 0990). It holds 3 reactions and 2 genes.
The model assigns no subsystems; reactions are grouped by the KEGG pathway of their KEGG reaction, so a group may be only a fragment of its pathway. Arrows are two-way because the pipeline did not curate directions.

1. R05657 (MNXR59905_i), EC 2.1.1.-
   1-phenanthrol + CH3-R ⇌ L-argininium(1+) + 1-methoxyphenanthrene  (intracellular)
   Genes: EUBREC_1705 or EUBREC_3028

2. R09180 (MNXR61052_i), EC 2.1.1.-
   CH3-R + 1-Hydroxy-6-methoxypyrene ⇌ 1,6-Dimethoxypyrene + L-argininium(1+)  (intracellular)
   Genes: EUBREC_1705 or EUBREC_3028

3. R09177 (MNXR18659_i), EC 2.1.1.-
   H(+) + S-adenosyl-L-homocysteine + 1-Methoxypyrene ⇌ S-adenosyl-L-methionine + 1-Hydroxypyrene  (intracellular)
   Genes: EUBREC_1705 or EUBREC_3028

Genes: EUBREC_1705, EUBREC_3028